Streptomycin biosynthesis in Latilactobacillus curvatus
Subsystem of Lactobacillus curvatus strain WiKim38 (Tjmoutinho/Lactobacillus), a genome-scale metabolic model of Latilactobacillus curvatus. It holds 7 reactions and 7 genes.
The model file names no subsystems; reactions are grouped by the subsystem or pathway that their identifiers have in BiGG, VMH, KEGG or MetaCyc, so a group may be only a fragment of its pathway.

reaction | equation | compartment | EC | gene rule | PMID
rxn01675_c: dTTP:alpha-D-glucose-1-phosphate thymidylyltransferase | Glucose-1-phosphate + TTP <=> PPi + dTDPglucose | cytosol | 2.7.7.24 | 28038_._26_._peg_._403 | -
rxn01997_c: dTDPglucose 4,6-hydro-lyase | dTDPglucose => H2O + dTDP-4-oxo-6-deoxy-D-glucose | cytosol | 4.2.1.46 | 28038_._26_._peg_._405 | -
rxn02000_c: dTDP-4-dehydro-6-deoxy-D-glucose 3,5-epimerase | dTDP-4-oxo-6-deoxy-D-glucose <=> dTDP-4-oxo-L-rhamnose | cytosol | 5.1.3.13 | 28038_._26_._peg_._404 | -
rxn02003_c: dTDP-6-deoxy-L-mannose:NADP+ 4-oxidoreductase | NADP + dTDP-rhamnose <=> NADPH + H+ + dTDP-4-oxo-L-rhamnose | cytosol | 1.1.1.133 | 28038_._26_._peg_._408 or 28038_._26_._peg_._408 | -
rxn00883_c: 1D-myo-Inositol 3-phosphate phosphohydrolase | H2O + Inositol 3-phosphate => Phosphate + L-Inositol | cytosol | 3.1.3.25 | 28038_._26_._peg_._1212 | -
rxn01593_c: ATP:streptomycin 6-phosphotransferase | ATP + Streptomycin <=> ADP + Streptomycin 6-phosphate | cytosol | 2.7.1.72 | 28038_._26_._peg_._152 | -
rxn00216_c: ATP:D-glucose 6-phosphotransferase | ATP + D-Glucose <=> ADP + H+ + D-glucose-6-phosphate | cytosol | 2.7.1.1, 2.7.1.2 | 28038_._26_._peg_._645 | -